# Biosynthesis of amino acids - Drosophila navojoa
KEGG pathway dnv01230
Organism: Drosophila navojoa (Eukaryotes > Animals > Insects > Diptera)
The steps and any description are KEGG's general ones. This genome's genes are matched to them by orthology.
Class: Pathway map

Glycolysis, core module involving three-carbon compounds (module M00002, complete in this genome)
1) Glycerone phosphate <=> D-Glyceraldehyde 3-phosphate. D-Glyceraldehyde 3-phosphate <=> Glycerone phosphate (R01015, EC 5.3.1.1). Catalysed by triosephosphate isomerase (TIM): Tpi (108659065).
2) D-Glyceraldehyde 3-phosphate <=> 3-Phospho-D-glyceroyl phosphate. D-Glyceraldehyde 3-phosphate + Orthophosphate + NAD+ <=> 3-Phospho-D-glyceroyl phosphate + NADH + H+ (R01061, EC 1.2.1.12). Catalysed by glyceraldehyde 3-phosphate dehydrogenase (phosphorylating): 108652816, 108655076.
3) 3-Phospho-D-glyceroyl phosphate <=> 3-Phospho-D-glycerate. ATP + 3-Phospho-D-glycerate <=> ADP + 3-Phospho-D-glyceroyl phosphate (R01512, EC 2.7.2.3). Catalysed by phosphoglycerate kinase: 108649449, Pgk (115562895).
4) 3-Phospho-D-glycerate <=> 2-Phospho-D-glycerate. 2-Phospho-D-glycerate <=> 3-Phospho-D-glycerate (R01518, EC 5.4.2.11). Catalysed by 2,3-bisphosphoglycerate-dependent phosphoglycerate mutase: Pglym87 (108651215), 108659945, Pglym78 (108660189).
5) 2-Phospho-D-glycerate <=> Phosphoenolpyruvate. 2-Phospho-D-glycerate <=> Phosphoenolpyruvate + H2O (R00658, EC 4.2.1.11). Catalysed by enolase 1/2/3: Eno (108658881).
6) Phosphoenolpyruvate => Pyruvate. ATP + Pyruvate <=> ADP + Phosphoenolpyruvate (R00200, EC 2.7.1.40). Catalysed by pyruvate kinase: 108651553, 108651594, 108658120, 108659942, 108660015.

Pentose phosphate pathway, non-oxidative phase, fructose-6P => ribose-5P (module M00007, complete in this genome)
1) D-Fructose 6-phosphate + D-Glyceraldehyde 3-phosphate <=> D-Erythrose 4-phosphate + D-Xylulose 5-phosphate (R01067, EC 2.2.1.1). Catalysed by transketolase: 108659010.
2) D-Erythrose 4-phosphate + D-Fructose 6-phosphate <=> Sedoheptulose 7-phosphate + D-Glyceraldehyde 3-phosphate. Sedoheptulose 7-phosphate + D-Glyceraldehyde 3-phosphate <=> D-Erythrose 4-phosphate + D-Fructose 6-phosphate (R08575, EC 2.2.1.2). Catalysed by transaldolase: Taldo (108652951), 108659687.
3) Sedoheptulose 7-phosphate + D-Glyceraldehyde 3-phosphate <=> D-Ribose 5-phosphate + D-Xylulose 5-phosphate (R01641, EC 2.2.1.1). Catalysed by transketolase: 108659010.
4) D-Xylulose 5-phosphate <=> D-Ribulose 5-phosphate. D-Ribulose 5-phosphate <=> D-Xylulose 5-phosphate (R01529, EC 5.1.3.1). Catalysed by ribulose-phosphate 3-epimerase: Rpe (108653094).
5) D-Ribulose 5-phosphate <=> D-Ribose 5-phosphate. D-Ribose 5-phosphate <=> D-Ribulose 5-phosphate (R01056, EC 5.3.1.6). Catalysed by ribose 5-phosphate isomerase A: Rpi (108655134).

Citrate cycle, first carbon oxidation, oxaloacetate => 2-oxoglutarate (module M00010, complete in this genome)
1) Oxaloacetate + Acetyl-CoA => Citrate. Citrate + CoA <=> Acetyl-CoA + H2O + Oxaloacetate (R00351, EC 2.3.3.1). Catalysed by citrate synthase: kdn (115564142).
2) Citrate => Isocitrate. Citrate <=> cis-Aconitate + H2O (R01325, EC 4.2.1.3). Catalysed by aconitate hydratase: Irp-1B (108660203), mAcon2 (108660368), mAcon1 (115562769). Then: Isocitrate <=> cis-Aconitate + H2O (R01900, EC 4.2.1.3). Catalysed by aconitate hydratase: Irp-1B, mAcon2, mAcon1. Alternatively: Citrate <=> Isocitrate (R01324, EC 4.2.1.3). Catalysed by aconitate hydratase: Irp-1B, mAcon2, mAcon1.
3) Isocitrate => 2-Oxoglutarate. Isocitrate + NADP+ <=> Oxalosuccinate + NADPH + H+ (R01899, EC 1.1.1.42). Catalysed by isocitrate dehydrogenase: Idh (108652226). Then: Oxalosuccinate <=> 2-Oxoglutarate + CO2 (R00268, EC 1.1.1.42). Catalysed by isocitrate dehydrogenase: Idh. Alternatively: Isocitrate + NADP+ <=> 2-Oxoglutarate + CO2 + NADPH + H+ (R00267, EC 1.1.1.42). Catalysed by isocitrate dehydrogenase: Idh. Alternatively: Isocitrate + NAD+ <=> 2-Oxoglutarate + CO2 + NADH + H+ (R00709, EC 1.1.1.41). Catalysed by isocitrate dehydrogenase (NAD+): 108650416, 108652037, 108652993, 108655259, Idh3b (108659502), Idh3g (108659549), Idh3a (115564420).

Serine biosynthesis, glycerate-3P => serine (module M00020, complete in this genome)
1) 3-Phospho-D-glycerate <=> 3-Phosphonooxypyruvate. 3-Phospho-D-glycerate + NAD+ <=> 3-Phosphonooxypyruvate + NADH + H+ (R01513, EC 1.1.1.95). Catalysed by D-3-phosphoglycerate dehydrogenase / 2-oxoglutarate reductase: 115562485.
2) 3-Phosphonooxypyruvate <=> O-Phospho-L-serine. O-Phospho-L-serine + 2-Oxoglutarate <=> 3-Phosphonooxypyruvate + L-Glutamate (R04173, EC 2.6.1.52). Catalysed by phosphoserine aminotransferase: 108659278.
3) O-Phospho-L-serine => L-Serine. O-Phospho-L-serine + H2O <=> L-Serine + Orthophosphate (R00582, EC 3.1.3.3). Catalysed by phosphoserine phosphatase: aay (108650505).

Proline biosynthesis, glutamate => proline (module M00015, complete in this genome)
1) L-Glutamate => L-Glutamyl 5-phosphate. ATP + L-Glutamate <=> ADP + L-Glutamyl 5-phosphate (R00239, EC 2.7.2.11). Catalysed by delta-1-pyrroline-5-carboxylate synthetase: P5CS (108651757).
2) L-Glutamyl 5-phosphate => L-Glutamate 5-semialdehyde. L-Glutamate 5-semialdehyde + Orthophosphate + NADP+ <=> L-Glutamyl 5-phosphate + NADPH + H+ (R03313, EC 1.2.1.41). Catalysed by delta-1-pyrroline-5-carboxylate synthetase: P5CS.
3) L-Glutamate 5-semialdehyde => (S)-1-Pyrroline-5-carboxylate. L-Glutamate 5-semialdehyde <=> (S)-1-Pyrroline-5-carboxylate + H2O (R03314). Non-enzymatic.
4) (S)-1-Pyrroline-5-carboxylate => L-Proline. L-Proline + NADP+ <=> (S)-1-Pyrroline-5-carboxylate + NADPH + H+ (R01251, EC 1.5.1.2). Catalysed by pyrroline-5-carboxylate reductase: P5cr-2 (108659888), P5cr (108660059).

Cysteine biosynthesis, homocysteine + serine => cysteine (module M00338, complete in this genome)
1) L-Serine + L-Homocysteine => L-Cystathionine. L-Serine + L-Homocysteine <=> L-Cystathionine + H2O (R01290, EC 4.2.1.22). Catalysed by cystathionine beta-synthase: Cbs (108659321).
2) L-Cystathionine => L-Cysteine. L-Cystathionine + H2O <=> L-Cysteine + Ammonia + 2-Oxobutanoate (R01001, EC 4.4.1.1). Catalysed by cystathionine gamma-lyase: 108656712, 108658203.

Urea cycle (module M00029, partly present)
1) Ammonia => Carbamoyl phosphate. Reaction R00149. No gene is listed for this step.
2) Carbamoyl phosphate + L-Ornithine => L-Citrulline. Reaction R01398. No gene is listed for this step.
3) L-Citrulline + L-Aspartate => N-(L-Arginino)succinate. ATP + L-Citrulline + L-Aspartate <=> AMP + Diphosphate + N-(L-Arginino)succinate (R01954, EC 6.3.4.5). Catalysed by argininosuccinate synthase: Ass (108649039).
4) N-(L-Arginino)succinate => L-Arginine + Fumarate. N-(L-Arginino)succinate <=> Fumarate + L-Arginine (R01086, EC 4.3.2.1). Catalysed by argininosuccinate lyase: Argl (115562779).
5) L-Arginine => L-Ornithine + Urea. L-Arginine + H2O <=> L-Ornithine + Urea (R00551, EC 3.5.3.1). Catalysed by arginase: arg (108656332).

Further reactions
* 3-Methyl-2-oxobutanoic acid <=> L-Valine. L-Valine + 2-Oxoglutarate <=> 3-Methyl-2-oxobutanoic acid + L-Glutamate (R01214, EC 2.6.1.42). Catalysed by branched-chain amino acid aminotransferase: Bcat (108656393).
* (S)-3-Methyl-2-oxopentanoic acid <=> L-Isoleucine. L-Isoleucine + 2-Oxoglutarate <=> (S)-3-Methyl-2-oxopentanoic acid + L-Glutamate (R02199, EC 2.6.1.42). Catalysed by branched-chain amino acid aminotransferase: Bcat.
* L-Threonine => 2-Oxobutanoate. L-Threonine <=> 2-Oxobutanoate + Ammonia (R00996, EC 4.3.1.19). Catalysed by threonine dehydratase: Srr (115564033).
* L-Methionine => S-Adenosyl-L-methionine. Orthophosphate + Diphosphate + S-Adenosyl-L-methionine <=> ATP + L-Methionine + H2O (R00177, EC 2.5.1.6). Catalysed by S-adenosylmethionine synthetase: Sam-S (108649806).
* N-Acetylornithine => L-Ornithine. N-Acetylornithine + H2O <=> Acetate + L-Ornithine (R00669, EC 3.5.1.14). Catalysed by aminoacylase: 108659996, 108659997, 108659998, 108659999, 115564591.
* D-Fructose 6-phosphate <=> D-Fructose 1,6-bisphosphate. ATP + D-Fructose 6-phosphate <=> ADP + D-Fructose 1,6-bisphosphate (R00756, EC 2.7.1.11). Catalysed by 6-phosphofructokinase 1: Pfk (108654002).
* D-Fructose 1,6-bisphosphate <=> D-Glyceraldehyde 3-phosphate. D-Fructose 1,6-bisphosphate <=> Glycerone phosphate + D-Glyceraldehyde 3-phosphate (R01068, EC 4.1.2.13). Catalysed by fructose-bisphosphate aldolase, class I: Ald2 (108649143), 108660084.
* Phenylpyruvate => L-Phenylalanine. L-Phenylalanine + 2-Oxoglutarate <=> Phenylpyruvate + L-Glutamate (R00694, EC 2.6.1.1). Catalysed by aspartate aminotransferase, cytoplasmic: 108650239, 108650525, Got1 (108652949); aspartate aminotransferase, mitochondrial: Got2 (108649843).
* 3-(4-Hydroxyphenyl)pyruvate => L-Tyrosine. L-Tyrosine + 2-Oxoglutarate <=> 3-(4-Hydroxyphenyl)pyruvate + L-Glutamate (R00734, EC 2.6.1.1). Catalysed by aspartate aminotransferase, cytoplasmic: 108650239, 108650525, Got1; aspartate aminotransferase, mitochondrial: Got2.
* D-Ribose 5-phosphate => 5-Phospho-alpha-D-ribose 1-diphosphate. ATP + D-Ribose 5-phosphate <=> AMP + 5-Phospho-alpha-D-ribose 1-diphosphate (R01049, EC 2.7.6.1). Catalysed by ribose-phosphate pyrophosphokinase: Prps (108650497).
* Pyruvate => Oxaloacetate. ATP + Pyruvate + HCO3- <=> ADP + Orthophosphate + Oxaloacetate (R00344, EC 6.4.1.1). Catalysed by pyruvate carboxylase: 108652933, 108652935.
* L-Aspartate <=> Oxaloacetate. L-Aspartate + 2-Oxoglutarate <=> Oxaloacetate + L-Glutamate (R00355, EC 2.6.1.1). Catalysed by aspartate aminotransferase, cytoplasmic: 108650239, 108650525, Got1; aspartate aminotransferase, mitochondrial: Got2.
* L-Aspartate => L-Asparagine. ATP + L-Aspartate + L-Glutamine + H2O <=> AMP + Diphosphate + L-Asparagine + L-Glutamate (R00578, EC 6.3.5.4). Catalysed by asparagine synthase (glutamine-hydrolysing): 108650162, 115563450.
* L-Glutamate => L-Glutamine. ATP + L-Glutamate + Ammonia <=> ADP + Orthophosphate + L-Glutamine (R00253, EC 6.3.1.2). Catalysed by glutamine synthetase: Gs1 (108649943), Gs2 (115565161).
* L-Threonine <=> Glycine. L-Threonine <=> Glycine + Acetaldehyde (R00751, EC 4.1.2.48). Catalysed by threonine aldolase: 108659853.
* Glycine <=> L-Serine. 5,10-Methylenetetrahydrofolate + Glycine + H2O <=> Tetrahydrofolate + L-Serine (R00945, EC 2.1.2.1). Catalysed by glycine hydroxymethyltransferase: Shmt (115564862).
* L-Serine => Pyruvate. L-Serine <=> Pyruvate + Ammonia (R00220, EC 4.3.1.19). Catalysed by threonine dehydratase: Srr.
* 2-Oxoglutarate <=> L-Glutamate. L-Alanine + 2-Oxoglutarate <=> Pyruvate + L-Glutamate (R00258, EC 2.6.1.2). Catalysed by alanine transaminase: 108656383.
* (S)-1-Pyrroline-5-carboxylate => L-Proline. L-Proline + NAD+ <=> (S)-1-Pyrroline-5-carboxylate + NADH + H+ (R01248, EC 1.5.1.2). Catalysed by pyrroline-5-carboxylate reductase: P5cr-2, P5cr.
* L-Phenylalanine => L-Tyrosine. Tetrahydrobiopterin + L-Phenylalanine + Oxygen <=> Dihydrobiopterin + L-Tyrosine + H2O (R01795, EC 1.14.16.1). Catalysed by phenylalanine-4-hydroxylase: Hn (108658026).
* L-Leucine <=> 4-Methyl-2-oxopentanoate. L-Leucine + 2-Oxoglutarate <=> 4-Methyl-2-oxopentanoate + L-Glutamate (R01090, EC 2.6.1.42). Catalysed by branched-chain amino acid aminotransferase: Bcat.

Other genes on the map
* 108650790: glutamate synthase [NADH], amyloplastic isoform X1 [K00264; EC 1.4.1.14]

Modules complete in this genome
* Serine biosynthesis, glycerate-3P => serine (M00020)
* Cysteine biosynthesis, homocysteine + serine => cysteine (M00338)
* Citrate cycle, first carbon oxidation, oxaloacetate => 2-oxoglutarate (M00010)
* Glycolysis, core module involving three-carbon compounds (M00002)
* PRPP biosynthesis, ribose-5P => PRPP (M00005)
* Pentose phosphate pathway, non-oxidative phase, fructose-6P => ribose-5P (M00007)
* Proline biosynthesis, glutamate => proline (M00015)
